Cardiolipin Biosynthesis CL(18:2(9Z,12Z)/18:3(6Z,9Z,12Z)/20:1(11Z)/20:1(13Z)) (SMP0081957, PW082973)

Organism: Arabidopsis thaliana
Category: Metabolite Pathway / Metabolic

Summary:
Cardiolipin (CL) is an important component of the inner mitochondrial membrane, and it is essential for the optimal function of numerous enzymes that are involved in mitochondrial energy metabolism (Wikipedia). Cardiolipin biosynthesis occurs mainly in the mitochondria. All membrane-localized enzymes are coloured dark green in the image. First, dihydroxyacetone phosphate (or glycerone phosphate) from glycolysis is used by the chloroplastic enzyme glycerol-3-phosphate dehydrogenase [NAD(+)] to synthesize sn-glycerol 3-phosphate. Second, the mitochondrial enzyme glycerol-3-phosphate acyltransferase esterifies an acyl-group to the sn-1 position of sn-glycerol 3-phosphate to form 1-acyl-sn-glycerol 3-phosphate (lysophosphatidic acid or LPA). Third, the enzyme 1-acyl-sn-glycerol-3-phosphate acyltransferase converts LPA into phosphatidic acid (PA or 1,2-diacyl-sn-glycerol 3-phosphate) by esterifying an acyl-group to the sn-2 position of the glycerol backbone. PA is then transferred to the inner mitochondrial membrane to continue cardiolipin synthesis. Fourth, magnesium-dependent phosphatidate cytidylyltransferase catalyzes the conversion of PA into CDP-diacylglycerol. Fifth, CDP-diacylglycerol--glycerol-3-phosphate 3-phosphatidyltransferase synthesizes phosphatidylglycerophosphate (PGP). Sixth, phosphatidylglycerophosphatase and protein-tyrosine phosphatase dephosphorylates PGP to form phosphatidylglycerol (PG). Last, cardiolipin synthase catalyzes the synthesis of cardiolipin by transferring a phosphatidyl group from a second CDP-diacylglycerol to PG. It requires a divalent metal cation cofactor.

Proteins:
Cardiolipin synthase (CMP-forming), mitochondrial (CLS, Q93YW7); Phosphatidate cytidylyltransferase 1 (CDS1, O04928); 1-acyl-sn-glycerol-3-phosphate acyltransferase 3 (LPAT3, Q9SYC8); Putative dual specificity protein phosphatase DSP8 (AT2G35680, Q9ZQP1); glycerol-3-phosphate acyltransferase 1 (GPAT1, Q9SHJ5); CDP-diacylglycerol--glycerol-3-phosphate 3-phosphatidyltransferase 1, chloroplastic (PGP1, O80952); Glycerol-3-phosphate dehydrogenase [NAD(+)] 1, chloroplastic (DHAPRD, Q9SCX9)

Metabolites:
CDP-DG(18:2(9Z,12Z)/18:3(6Z,9Z,12Z)); CDP-DG(20:1(11Z)/20:1(13Z)); CL(18:2(9Z,12Z)/18:3(6Z,9Z,12Z)/20:1(11Z)/20:1(13Z)); Coenzyme A; Cytidine monophosphate; Cytidine triphosphate; Dihydroxyacetone phosphate; Glycerol 3-phosphate; Hydrogen Ion; LPA(18:2(9Z,12Z)/0:0); Linoleoyl-CoA; NAD; NADH; PA(18:2(9Z,12Z)/18:3(6Z,9Z,12Z)); PG(18:2(9Z,12Z)/18:3(6Z,9Z,12Z)); PGP(18:2(9Z,12Z)/18:3(6Z,9Z,12Z)); Phosphate; Pyrophosphate; Water; gamma-Linolenoyl-CoA

Reactions:
1. NADH + Dihydroxyacetone phosphate + Hydrogen Ion => NAD + Glycerol 3-phosphate; enzyme: Glycerol-3-phosphate dehydrogenase [NAD(+)], chloroplastic (DHAPRD)
2. Linoleoyl-CoA + Glycerol 3-phosphate => Coenzyme A + LPA(18:2(9Z,12Z)/0:0); enzyme: glycerol-3-phosphate acyltransferase 1 (GPAT1)
3. LPA(18:2(9Z,12Z)/0:0) + gamma-Linolenoyl-CoA => Coenzyme A + PA(18:2(9Z,12Z)/18:3(6Z,9Z,12Z)); enzyme: 1-acyl-sn-glycerol-3-phosphate acyltransferase 3 (LPAT3)
4. Transport: PA(18:2(9Z,12Z)/18:3(6Z,9Z,12Z)) [Mitochondrial Outer Membrane] => PA(18:2(9Z,12Z)/18:3(6Z,9Z,12Z)) [Mitochondrial Inner Membrane]
5. PA(18:2(9Z,12Z)/18:3(6Z,9Z,12Z)) + Cytidine triphosphate => CDP-DG(18:2(9Z,12Z)/18:3(6Z,9Z,12Z)) + Pyrophosphate; enzyme: Phosphatidate cytidylyltransferase 1 (CDS1); EC 2.7.7.41
6. CDP-DG(18:2(9Z,12Z)/18:3(6Z,9Z,12Z)) + Glycerol 3-phosphate => Cytidine monophosphate + PGP(18:2(9Z,12Z)/18:3(6Z,9Z,12Z)); enzyme: CDP-diacylglycerol--glycerol-3-phosphate 3-phosphatidyltransferase 1, chloroplastic (PGP1); EC 2.7.8.5
7. Water + PGP(18:2(9Z,12Z)/18:3(6Z,9Z,12Z)) => Phosphate + PG(18:2(9Z,12Z)/18:3(6Z,9Z,12Z)); enzyme: Putative dual specificity protein phosphatase DSP8 (AT2G35680)
8. CDP-DG(20:1(11Z)/20:1(13Z)) + PG(18:2(9Z,12Z)/18:3(6Z,9Z,12Z)) => Cytidine monophosphate + CL(18:2(9Z,12Z)/18:3(6Z,9Z,12Z)/20:1(11Z)/20:1(13Z)); enzyme: Cardiolipin synthase (CMP-forming), mitochondrial (CLS)

Linked pathways:
Glycolysis via Dihydroxyacetone phosphate

References:
PMID 22409430, PMID 22303259, PMID 9628582, PMID 27862469, PMID 14593172, PMID 12897259, PMID 11130712, PMID 14993207, PMID 9085581, PMID 12068104, PMID 10617197